MetaCyc:L-arginine biosynthesis II (acetyl cycle) in an organism or community that the file does not name
Subsystem of Model Exported from COBRA Toolbox (emilpaulitz/PCM), a genome-scale metabolic model of an organism or community that the file does not name. It holds 10 reactions and 16 genes.

- N-(L-Arginino)succinate <=> L-Arginine + 2 H+, proton + Fumarate in the chloroplast. 2-(Nomega-L-arginino)succinate arginine-lyase (fumarate-forming) (EC 4.3.2.1), no gene assigned.
- Glutamate + H+, proton + N-Acetylornithine => L-Ornithine + N-Acetyl-L-glutamate in the chloroplast. N2-Acetyl-L-ornithine:L-glutamate N-acetyltransferase (EC 2.3.1.35), encoded by IHE45_12G084100.
- L-Ornithine + Carbamoyl phosphate <=> Orthophosphate + L-Citrulline in the chloroplast. Carbamoyl-phosphate:L-ornithine carbamoyltransferase (EC 2.1.3.3), encoded by IHE45_17G112300.
- Adenosine 5-triphosphate + Aspartate + L-Citrulline => Diphosphate, Pyrophosphate + Adenosine 5-monophosphate + N-(L-Arginino)succinate in the chloroplast. L-Citrulline:L-aspartate ligase (AMP-forming) (EC 6.3.4.5), encoded by IHE45_14G104700.
- Adenosine 5-triphosphate + H+, proton + N-Acetyl-L-glutamate <=> Adenosine 5-diphosphate + N-Acetyl-L-glutamate 5-phosphate in the chloroplast. ATP:N-acetyl-L-glutamate 5-phosphotransferase (EC 2.7.2.8), encoded by IHE45_01G029200 or IHE45_16G028500.
- NADP+ + Orthophosphate + H+, proton + N-Acetyl-L-glutamate 5-semialdehyde <=> NADPH + N-Acetyl-L-glutamate 5-phosphate in the chloroplast. N-acetyl-L-glutamate-5-semialdehyde:NADP+ 5-oxidoreductase (phosphrylating) (EC 1.2.1.38), no gene assigned.
- [FA0705] CoA 2:0 [Acetyl coenzyme A] + Glutamate + H+, proton <=> CoA + N-Acetyl-L-glutamate in the chloroplast. acetyl-CoA:L-glutamate N-acetyltransferase (EC 2.3.1.1), encoded by IHE45_12G084100 or IHE45_13G032500.
- alpha-Ketoglutarate, 2-Oxoglutarate + H+, proton + N-Acetylornithine <=> Glutamate + N-Acetyl-L-glutamate 5-semialdehyde in the chloroplast. N2-Acetyl-L-ornithine:2-oxoglutarate aminotransferase (EC 2.6.1.11), encoded by IHE45_06G041100.
- Adenosine 5-triphosphate + Ammonia + Glutamate => Adenosine 5-diphosphate + Orthophosphate + Glutamine + H+, proton in the chloroplast. Gln synthetase (EC 6.3.1.2), encoded by IHE45_07G047700 or lcl_JAFBII010000005.1_prot_KAH7683468.1_2931 or lcl_JAFBII010000006.1_prot_KAH7679811.1_1316 or lcl_JAFBII010000007.1_prot_KAH7676907.1_698 or lcl_JAFBII010000018.1_prot_KAH7656023.1_742 or lcl_JAFBII010000018.1_prot_KAH7656024.1_743 or lcl_JAFBII010000018.1_prot_KAH7656025.1_741.
- H2O, water + 2 Adenosine 5-triphosphate + Glutamine + Bicarbonate => 2 Adenosine 5-diphosphate + Orthophosphate + Glutamate + 2 H+, proton + Carbamoyl phosphate in the chloroplast. CBP synthase (EC 6.3.5.5), encoded by lcl_JAFBII010000004.1_prot_KAH7686468.1_1697 and At3g27740.

Genes: IHE45_17G112300, IHE45_14G104700, IHE45_12G084100, IHE45_06G041100, IHE45_01G029200, IHE45_16G028500, lcl_JAFBII010000004.1_prot_KAH7686468.1_1697, At3g27740, IHE45_07G047700, lcl_JAFBII010000005.1_prot_KAH7683468.1_2931, lcl_JAFBII010000006.1_prot_KAH7679811.1_1316, lcl_JAFBII010000007.1_prot_KAH7676907.1_698, lcl_JAFBII010000018.1_prot_KAH7656023.1_742, lcl_JAFBII010000018.1_prot_KAH7656024.1_743, lcl_JAFBII010000018.1_prot_KAH7656025.1_741, IHE45_13G032500